Phascolarctobacterium succinatutens YIT 12067 (petemeng/metagenomics-best-practices): Glycolysis / Gluconeogenesis
Organism: Phascolarctobacterium succinatutens YIT 12067
14 reactions and 14 genes.
The model file names no subsystems; reactions are grouped by the subsystem or pathway that their identifiers have in BiGG, VMH, KEGG or MetaCyc, so a group may be only a fragment of its pathway.

- D-Glycerate 2-phosphate <=> H2O + Phosphoenolpyruvate in the cytosol. Enolase (EC 4.2.1.11), encoded by 626939.3.1325_3.peg. Rhea 10167; KEGG R00658; MetaNetX MNXR97932.
- ADP + H+ + Phosphoenolpyruvate => ATP + Pyruvate in the cytosol. Pyruvate Kinase (EC 2.7.1.40), encoded by 626939.3.1787_36.peg. Rhea 18160; KEGG R00200; MetaNetX MNXR103371.
- L-lactate + NAD+ <=> H+ + NADH + Pyruvate in the cytosol. L-Lactate Dehydrogenase (EC 1.1.1.27), encoded by 626939.3.peg.263 or 626939.3.peg.635. Rhea 23447; KEGG R00703; MetaNetX MNXR101040.
- ATP + H2O + Pyruvate => AMP + 2 H+ + Phosphoenolpyruvate + phosphate in the cytosol. phosphoenolpyruvate synthase (EC 2.7.9.2), encoded by 626939.3.peg.1701. MetaNetX MNXR4414.
- beta-D-glucose 6-phosphate <=> D-Fructose 6-phosphate in the cytosol. beta-D-Glucose 6-phosphate ketol-isomerase (EC 5.3.1.9), encoded by 626939.3.peg.300. MetaNetX MNXR82946.
- ATP + D-Fructose 6-phosphate => ADP + D-Fructose 1,6-bisphosphate + H+ in the cytosol. Phosphofructokinase (EC 2.7.1.11), encoded by 626939.3.972_22.peg. MetaNetX MNXR102507.
- D-Fructose 1,6-bisphosphate <=> Dihydroxyacetone phosphate + Glyceraldehyde 3-phosphate in the cytosol. Fructose-Bisphosphate Aldolase (EC 4.1.2.13), encoded by 626939.3.78_5.peg. Rhea 14732; KEGG R01068; MetaNetX MNXR99459.
- Dihydroxyacetone phosphate <=> Glyceraldehyde 3-phosphate in the cytosol. Triose-Phosphate Isomerase (EC 5.3.1.1), encoded by 626939.3.1323_30_45.peg. KEGG R01015; MetaNetX MNXR104918.
- Glyceraldehyde 3-phosphate + NAD+ + phosphate <=> 3-Phospho-D-glyceroyl phosphate + H+ + NADH in the cytosol. Glyceraldehyde-3-Phosphate Dehydrogenase (EC 1.2.1.12, 1.2.1.59), encoded by 626939.3.1322_11.peg. Rhea 10303; KEGG R01061; MetaNetX MNXR100040.
- 3-Phospho-D-glycerate + ATP <=> 3-Phospho-D-glyceroyl phosphate + ADP in the cytosol. Phosphoglycerate Kinase (EC 2.7.2.3), encoded by 626939.3.1323_30.peg. Rhea 14804; KEGG R01512; MetaNetX MNXR102538.
- D-Fructose 1,6-bisphosphate + H2O => D-Fructose 6-phosphate + phosphate in the cytosol. Fructose-Bisphosphatase (EC 3.1.3.11), encoded by 626939.3.1519_10.peg. MetaNetX MNXR99465.
- D-Glucose 6-phosphate <=> D-Fructose 6-phosphate in the cytosol. Glucose-6-Phosphate Isomerase (EC 5.3.1.9), encoded by 626939.3.300_27.peg. MetaNetX MNXR102535.
- dihydrolipoamide + NAD+ => H+ + lipoamide + NADH in the cytosol. pyruvate dehydrogenase (dihydrolipoamide dehydrogenase) (EC 1.8.1.4), no gene assigned. MetaNetX MNXR55548.
- D-Glycerate 2-phosphate <=> 3-Phospho-D-glycerate in the cytosol. Phosphoglycerate Mutase (EC 5.4.2.1, 5.4.2.11, 5.4.2.12), encoded by 626939.3.1115_33.peg. Rhea 15904; KEGG R01518; MetaNetX MNXR102547.

Genes: 626939.3.1325_3.peg, 626939.3.78_5.peg, 626939.3.1519_10.peg, 626939.3.peg.300, 626939.3.1322_11.peg, 626939.3.peg.263, 626939.3.peg.635, 626939.3.972_22.peg, 626939.3.300_27.peg, 626939.3.1323_30.peg, 626939.3.1115_33.peg, 626939.3.peg.1701, 626939.3.1787_36.peg, 626939.3.1323_30_45.peg